GCA_000020225.1 (dienerlab/2026_strain_course): tRNA charging
Organism: an organism or community that the file does not name
21 reactions and 21 genes.

1. L-Tyrosine:tRNA(Tyr) ligase (AMP-forming), EC 6.1.1.1
   ATP + L-Tyrosine + tRNA(Tyr) <=> PPi + H+ + AMP + L-Tyrosyl-tRNA(Tyr)  (cytosol)
   Genes: CP001071_1_142
   KEGG R02918; MetaNetX MNXR105001

2. L-Alanine:tRNA(Ala) ligase (AMP-forming), EC 6.1.1.7
   ATP + L-Alanine + tRNA(Ala) <=> PPi + H+ + AMP + L-Alanyl-tRNA  (cytosol)
   Genes: CP001071_1_1383
   KEGG R03038; MetaNetX MNXR107903

3. L-Arginine:tRNA(Arg) ligase (AMP-forming), EC 6.1.1.19
   ATP + L-Arginine + tRNA(Arg) <=> PPi + H+ + AMP + L-Arginyl-tRNA  (cytosol)
   Genes: CP001071_1_2180
   KEGG R03646; MetaNetX MNXR95950

4. L-Aspartate:tRNAAsn ligase (AMP-forming), EC 6.1.1.23
   ATP + L-Aspartate + tRNA(Asn) => PPi + H+ + AMP + Asp-tRNA(Asn)  (cytosol)
   Genes: CP001071_1_1397
   KEGG R03647; MetaNetX MNXR96102

5. L-Asparagine:tRNA(Asn) ligase (AMP-forming), EC 6.1.1.22
   ATP + L-Asparagine + tRNA(Asn) <=> PPi + H+ + AMP + Asn-tRNA(Asn)  (cytosol)
   Genes: CP001071_1_694
   KEGG R03648; MetaNetX MNXR96064

6. L-Cysteine:tRNA(Cys) ligase (AMP-forming), EC 6.1.1.16
   ATP + L-Cysteine + tRNA(Cys) <=> PPi + H+ + AMP + L-Cysteinyl-tRNA(Cys)  (cytosol)
   Genes: CP001071_1_1035
   KEGG R03650; MetaNetX MNXR97018

7. L-Glutamine:tRNA(Gln) ligase (AMP-forming), EC 6.1.1.18
   ATP + L-Glutamine + tRNA(Gln) <=> PPi + H+ + AMP + Gln-tRNA(Gln)  (cytosol)
   Genes: CP001071_1_424
   KEGG R03652; MetaNetX MNXR100257

8. Glycine:tRNA(Gly) ligase (AMP-forming), EC 6.1.1.14
   ATP + Glycine + tRNA(Gly) => PPi + H+ + AMP + Glycyl-tRNA(Gly)  (cytosol)
   Genes: CP001071_1_1784
   KEGG R03654; MetaNetX MNXR100365

9. L-Histidine:tRNA(His) ligase (AMP-forming), EC 6.1.1.21
   ATP + L-Histidine + tRNA(His) <=> PPi + H+ + AMP + L-Histidyl-tRNA(His)  (cytosol)
   Genes: CP001071_1_1398
   KEGG R03655; MetaNetX MNXR100643

10. L-Isoleucine:tRNA(Ile) ligase (AMP-forming), EC 6.1.1.5
   ATP + L-Isoleucine + tRNA(Ile) => PPi + H+ + AMP + L-Isoleucyl-tRNA(Ile)  (cytosol)
   Genes: CP001071_1_190 or CP001071_1_293
   KEGG R03656; MetaNetX MNXR100820

11. L-Leucine:tRNA(Leu) ligase (AMP-forming), EC 6.1.1.4
   ATP + L-Leucine + tRNA(Leu) <=> PPi + H+ + AMP + L-Leucyl-tRNA  (cytosol)
   Genes: CP001071_1_1658 or CP001071_1_293
   KEGG R03657; MetaNetX MNXR101053

12. L-Methionine:tRNAMet ligase (AMP-forming), EC 6.1.1.10
   ATP + L-Methionine + tRNA(Met) <=> PPi + H+ + AMP + L-Methionyl-tRNA  (cytosol)
   Genes: CP001071_1_2113
   KEGG R03659; MetaNetX MNXR101488

13. L-Phenylalanine:tRNA(Ala) ligase (AMP-forming), EC 6.1.1.20
   ATP + L-Phenylalanine + tRNA(Phe) <=> PPi + H+ + AMP + L-Phenylalanyl-tRNA(Phe)  (cytosol)
   Genes: CP001071_1_2006 and CP001071_1_2007
   KEGG R03660; MetaNetX MNXR102634

14. L-Proline:tRNA(Pro) ligase (AMP-forming), EC 6.1.1.15
   ATP + L-Proline + tRNA(Pro) <=> PPi + 2 H+ + AMP + L-Prolyl-tRNA(Pro)  (cytosol)
   Genes: CP001071_1_35
   KEGG R03661; MetaNetX MNXR103208

15. L-Serine:tRNA(Ser) ligase (AMP-forming), EC 6.1.1.11
   ATP + L-Serine + tRNA(Ser) <=> PPi + 2 H+ + AMP + L-Seryl-tRNA(Ser)  (cytosol)
   Genes: CP001071_1_2125
   KEGG R03662; MetaNetX MNXR104350

16. L-Threonine:tRNA(Thr) ligase (AMP-forming), EC 6.1.1.3
   ATP + L-Threonine + tRNA(Thr) <=> PPi + 2 H+ + AMP + L-Threonyl-tRNA(Thr)  (cytosol)
   Genes: CP001071_1_1742
   KEGG R03663; MetaNetX MNXR104848

17. L-Tryptophan -tRNA(Trp) ligase (AMP-forming), EC 6.1.1.2
   ATP + L-Tryptophan + tRNA(Trp) => PPi + H+ + AMP + L-Tryptophanyl-tRNA(Trp)  (cytosol)
   Genes: CP001071_1_73
   KEGG R03664; MetaNetX MNXR104948

18. L-Valine:tRNAVal ligase (AMP-forming), EC 6.1.1.9
   ATP + L-Valine + tRNA(Val) <=> PPi + H+ + AMP + L-Valyl-tRNA(Val)  (cytosol)
   Genes: CP001071_1_190 or CP001071_1_293
   KEGG R03665; MetaNetX MNXR105186

19. L-Aspartate:tRNA(Asp) ligase (AMP-forming), EC 6.1.1.23
   ATP + L-Aspartate + tRNA(Asp) <=> PPi + H+ + AMP + L-Aspartyl-tRNA(Asp)  (cytosol)
   Genes: CP001071_1_1397
   KEGG R05577; MetaNetX MNXR96101

20. L-Glutamate:tRNA(Glu) ligase (AMP-forming), EC 6.1.1.17
   ATP + L-Glutamate + tRNA-Glu => PPi + H+ + AMP + L-Glutamyl-tRNA-Glu  (cytosol)
   Genes: CP001071_1_1899
   KEGG R05578; MetaNetX MNXR100295

21. Lysyl-tRNA synthetase, EC 6.1.1.6
   ATP + L-Lysine + tRNA(Lys) <=> PPi + H+ + AMP + L-Lysine-tRNA (Lys)  (cytosol)
   Genes: CP001071_1_803
   KEGG R03658; MetaNetX MNXR101264

Genes: CP001071_1_142, CP001071_1_1383, CP001071_1_2180, CP001071_1_1397, CP001071_1_694, CP001071_1_1035, CP001071_1_424, CP001071_1_1784, CP001071_1_1398, CP001071_1_190, CP001071_1_293, CP001071_1_1658, CP001071_1_2113, CP001071_1_2006, CP001071_1_2007, CP001071_1_35, CP001071_1_2125, CP001071_1_1742, CP001071_1_73, CP001071_1_1899, CP001071_1_803